Andres (Talon-Jost/SynCom): L-threonine biosynthesis
Organism: an organism or community that the file does not name
3 reactions and 2 genes.

1. ATP:L-homoserine O-phosphotransferase, EC 2.7.1.39
   ATP + L-Homoserine -> H+ + ADP + O-Phospho-L-homoserine  (cytosol)
   Genes: gnl_DSMZ_unitig_0_quiver_consensus_96155_95217
   KEGG R01771; MetaNetX MNXR100737

2. O-phospho-L-homoserine phosphate-lyase (adding water;L-threonine-forming), EC 4.2.3.1
   H2O + O-Phospho-L-homoserine <-> Phosphate + L-Threonine  (cytosol)
   Genes: gnl_DSMZ_unitig_0_quiver_consensus_1233178_1234578
   KEGG R01466; MetaNetX MNXR104846

3. O-Phospho-4-hydroxy-L-threonine phospho-lyase (adding water), EC 4.2.3.1
   H2O + 4-(Phosphonooxy)-threonine <-> Phosphate + 4-Hydroxy-L-threonine  (cytosol)
   Genes: gnl_DSMZ_unitig_0_quiver_consensus_1233178_1234578
   KEGG R05086; MetaNetX MNXR95024

Genes: gnl_DSMZ_unitig_0_quiver_consensus_1233178_1234578, gnl_DSMZ_unitig_0_quiver_consensus_96155_95217